Tetrahydrobiopterin metabolism in Haemophilus haemolyticus M19501
Subsystem of AGORA 1.03 Haemophilus haemolyticus M19501, a genome-scale metabolic model of Haemophilus haemolyticus M19501. It holds 3 reactions and 2 genes.

- 6,7-dihydrobiopterin + H+ + NADH -> NAD+ + 5,6,7,8-tetrahydrobiopterin in the cytosol. 6, 7-Dihydropteridine Reductase (EC 1.5.1.34), encoded by g.23309.CDS.378.
- GTP + H2O -> 7,8-dihydroneopterin 3-triphosphate(4-) + Formate + H+ in the cytosol. GTP Cyclohydrolase I (EC 3.5.4.16), encoded by 1028803.3.peg.1076.
- 6,7-dihydrobiopterin + H+ + NADPH -> NADP+ + 5,6,7,8-tetrahydrobiopterin in the cytosol. NADPH:6, 7-Dihydropteridine Oxidoreductase Ec:1.5.1.34, encoded by g.23309.CDS.378.